One subsystem of AGORA2 Staphylococcus aureus M0799, a genome-scale metabolic model of Staphylococcus aureus M0799, version 2.01: 8 reactions and 8 genes.

1. 4-hydroxy-tetrahydrodipicolinate synthase
   L-Aspartate 4-semialdehyde + Pyruvate <-> 4-hydroxy-tetrahydrodipicolinate + H2O + H+  (cytosol)
   Genes: 1158698.3.2183.peg

2. 4-hydroxy-tetrahydrodipicolinate reductase
   4-hydroxy-tetrahydrodipicolinate + H+ + NADH <-> H2O + NAD+ + 2,3,4,5-Tetrahydrodipicolinate  (cytosol)
   Genes: 1158698.3.2184.peg

3. L,L-diaminopimelate aminotransferase (irreversible)
   L-glutamate + H2O + H+ + 2,3,4,5-Tetrahydrodipicolinate -> LL-2,6-Diaminoheptanedioate + 2-Oxoglutarate  (cytosol)
   Genes: 1158698.3.2185.peg

4. diaminopimelate epimerase, EC 5.1.1.7
   LL-2,6-Diaminoheptanedioate <-> meso-2,6-Diaminoheptanedioate  (cytosol)
   Genes: U3I_RS15190

5. diaminopimelate decarboxylase, EC 4.1.1.20
   meso-2,6-Diaminoheptanedioate + H+ -> CO2 + L-lysine  (cytosol)
   Genes: 1158698.3.2514_21.peg

6. lysine decarboxylase, EC 4.1.1.18
   H+ + L-lysine -> 1,5-Diaminopentane + CO2  (cytosol)
   Genes: U3I_RS10325

7. Acetyl-L,L-diaminopimelate aminotransferase, EC 2.6.1.-
   2-Oxoglutarate + N6-Acetyl-LL-2,6-diaminoheptanedioate <-> N Acetyl L 2 amino 6 oxopimelate + L-glutamate  (cytosol)
   Genes: 1158698.3.2186.peg

8. N-acetyl-L,L-diaminopimelate deacetylase irreversible
   H2O + N6-Acetyl-LL-2,6-diaminoheptanedioate -> LL-2,6-Diaminoheptanedioate + Acetate  (cytosol)
   Genes: 1158698.3.2187_18.peg

Subsystem: Lysine metabolism